A KEGG organism pathway
Organism: Klebsiella aerogenes KCTC 2190 (Prokaryotes > Bacteria > Enterobacteria > Klebsiella) (part 2 of 11)
Projected from a reference pathway through KEGG orthologs, so not all of it need apply to this organism.

[Reaction sequence 5]
6. Aminoimidazole ribotide <=> 5-Carboxyamino-1-(5-phospho-D-ribosyl)imidazole. ATP + Aminoimidazole ribotide + HCO3- <=> ADP + Orthophosphate + 5-Carboxyamino-1-(5-phospho-D-ribosyl)imidazole (R07404, EC 6.3.4.18). Catalysed by 5-(carboxyamino)imidazole ribonucleotide synthase: EAE_13115.
7. 5-Carboxyamino-1-(5-phospho-D-ribosyl)imidazole <=> 1-(5-Phospho-D-ribosyl)-5-amino-4-imidazolecarboxylate (R07405, EC 5.4.99.18). Catalysed by 5-(carboxyamino)imidazole ribonucleotide mutase: EAE_13120.
8. 1-(5-Phospho-D-ribosyl)-5-amino-4-imidazolecarboxylate <=> 1-(5'-Phosphoribosyl)-5-amino-4-(N-succinocarboxamide)-imidazole. ATP + 1-(5-Phospho-D-ribosyl)-5-amino-4-imidazolecarboxylate + L-Aspartate <=> ADP + Orthophosphate + 1-(5'-Phosphoribosyl)-5-amino-4-(N-succinocarboxamide)-imidazole (R04591, EC 6.3.2.6). Catalysed by phosphoribosylaminoimidazole-succinocarboxamide synthase: EAE_00520.
9. 1-(5'-Phosphoribosyl)-5-amino-4-(N-succinocarboxamide)-imidazole <=> 1-(5'-Phosphoribosyl)-5-amino-4-imidazolecarboxamide. 1-(5'-Phosphoribosyl)-5-amino-4-(N-succinocarboxamide)-imidazole <=> Fumarate + 1-(5'-Phosphoribosyl)-5-amino-4-imidazolecarboxamide (R04559, EC 4.3.2.2). Catalysed by adenylosuccinate lyase: EAE_16565.
10. 1-(5'-Phosphoribosyl)-5-amino-4-imidazolecarboxamide <=> 1-(5'-Phosphoribosyl)-5-formamido-4-imidazolecarboxamide. 10-Formyltetrahydrofolate + 1-(5'-Phosphoribosyl)-5-amino-4-imidazolecarboxamide <=> Tetrahydrofolate + 1-(5'-Phosphoribosyl)-5-formamido-4-imidazolecarboxamide (R04560, EC 2.1.2.3). Catalysed by phosphoribosylaminoimidazolecarboxamide formyltransferase / IMP cyclohydrolase: purH (EAE_08240).
11. 1-(5'-Phosphoribosyl)-5-formamido-4-imidazolecarboxamide <=> IMP. IMP + H2O <=> 1-(5'-Phosphoribosyl)-5-formamido-4-imidazolecarboxamide (R01127, EC 3.5.4.10). Catalysed by phosphoribosylaminoimidazolecarboxamide formyltransferase / IMP cyclohydrolase: purH.

[Reaction sequence 6]
1. beta-D-Glucose 6-phosphate <=> D-Glucono-1,5-lactone 6-phosphate. beta-D-Glucose 6-phosphate + NADP+ <=> D-Glucono-1,5-lactone 6-phosphate + NADPH + H+ (R02736, EC 1.1.1.363, 1.1.1.49). Catalysed by glucose-6-phosphate 1-dehydrogenase: EAE_22810. Alternatively: beta-D-Glucose 6-phosphate + NAD+ <=> D-Glucono-1,5-lactone 6-phosphate + NADH + H+ (R10907, EC 1.1.1.363). Catalysed by glucose-6-phosphate 1-dehydrogenase: EAE_22810.
2. D-Glucono-1,5-lactone 6-phosphate <=> 6-Phospho-D-gluconate. D-Glucono-1,5-lactone 6-phosphate + H2O <=> 6-Phospho-D-gluconate (R02035, EC 3.1.1.31). Catalysed by 6-phosphogluconolactonase: EAE_09650, EAE_14340, EAE_16170.
3. 6-Phospho-D-gluconate <=> D-Ribulose 5-phosphate. 6-Phospho-D-gluconate + NADP+ <=> D-Ribulose 5-phosphate + CO2 + NADPH + H+ (R01528, EC 1.1.1.44). Catalysed by 6-phosphogluconate dehydrogenase: EAE_23480. Alternatively: 6-Phospho-D-gluconate + NAD+ <=> D-Ribulose 5-phosphate + CO2 + NADH + H+ (R10221, EC 1.1.1.343). Catalysed by 6-phosphogluconate dehydrogenase: EAE_23480.
4. D-Ribulose 5-phosphate <=> D-Xylulose 5-phosphate (R01529, EC 5.1.3.1). Catalysed by ribulose-phosphate 3-epimerase: EAE_05145.
5. From the product of step 3: D-Ribulose 5-phosphate <=> D-Ribose 5-phosphate. D-Ribose 5-phosphate <=> D-Ribulose 5-phosphate (R01056, EC 5.3.1.6). Catalysed by ribose 5-phosphate isomerase A: EAE_02935.
6. D-Ribose 5-phosphate + D-Xylulose 5-phosphate <=> Sedoheptulose 7-phosphate + D-Glyceraldehyde 3-phosphate. Sedoheptulose 7-phosphate + D-Glyceraldehyde 3-phosphate <=> D-Ribose 5-phosphate + D-Xylulose 5-phosphate (R01641, EC 2.2.1.1). Catalysed by transketolase: EAE_00465, EAE_02975, EAE_13590, EAE_13595.
7. Sedoheptulose 7-phosphate + D-Glyceraldehyde 3-phosphate <=> D-Erythrose 4-phosphate + D-Fructose 6-phosphate (R08575, EC 2.2.1.2). Catalysed by transaldolase: EAE_00460, EAE_10710.
8. D-Erythrose 4-phosphate + D-Xylulose 5-phosphate <=> D-Fructose 6-phosphate + D-Glyceraldehyde 3-phosphate. D-Fructose 6-phosphate + D-Glyceraldehyde 3-phosphate <=> D-Erythrose 4-phosphate + D-Xylulose 5-phosphate (R01067, EC 2.2.1.1). Catalysed by transketolase: EAE_00465, EAE_02975, EAE_13590, EAE_13595.
9. D-Fructose 6-phosphate <=> alpha-D-Glucose 6-phosphate. alpha-D-Glucose 6-phosphate <=> D-Fructose 6-phosphate (R13199, EC 5.3.1.9). Catalysed by glucose-6-phosphate isomerase: pgi (EAE_08345).
10. alpha-D-Glucose 6-phosphate <=> beta-D-Glucose 6-phosphate (R02739, EC 5.1.3.15, 5.3.1.9). Catalysed by glucose-6-phosphate 1-epimerase: EAE_21725; glucose-6-phosphate isomerase: pgi.

[Reaction sequence 7]
1. Pyruvate <=> (S)-2-Acetolactate. (S)-2-Acetolactate + CO2 <=> 2 Pyruvate (R00226, EC 2.2.1.6). Catalysed by acetolactate synthase I/II/III large subunit: EAE_01745, EAE_02990, EAE_06890, EAE_07710, EAE_11200, EAE_17495; acetolactate synthase I/III small subunit: EAE_06885, ilvH (EAE_11205); acetolactate synthase II small subunit: ilvM (EAE_07715).
2. (S)-2-Acetolactate <=> 3-Hydroxy-3-methyl-2-oxobutanoic acid (R05071, EC 1.1.1.86). Catalysed by ketol-acid reductoisomerase: EAE_07740.
3. 3-Hydroxy-3-methyl-2-oxobutanoic acid => (R)-2,3-Dihydroxy-3-methylbutanoate. (R)-2,3-Dihydroxy-3-methylbutanoate + NADP+ <=> 3-Hydroxy-3-methyl-2-oxobutanoic acid + NADPH + H+ (R04440, EC 1.1.1.86). Catalysed by ketol-acid reductoisomerase: EAE_07740.
- Alternative to steps 2-3: (S)-2-Acetolactate => (R)-2,3-Dihydroxy-3-methylbutanoate. (R)-2,3-Dihydroxy-3-methylbutanoate + NADP+ <=> (S)-2-Acetolactate + NADPH + H+ (R04439, EC 1.1.1.86). Catalysed by ketol-acid reductoisomerase: EAE_07740.
4. (R)-2,3-Dihydroxy-3-methylbutanoate <=> 3-Methyl-2-oxobutanoic acid. (R)-2,3-Dihydroxy-3-methylbutanoate <=> 3-Methyl-2-oxobutanoic acid + H2O (R04441, EC 4.2.1.9). Catalysed by dihydroxy-acid dehydratase: EAE_07725.
5. 3-Methyl-2-oxobutanoic acid <=> L-Valine. L-Valine + 2-Oxoglutarate <=> 3-Methyl-2-oxobutanoic acid + L-Glutamate (R01214, EC 2.6.1.42). Catalysed by branched-chain amino acid aminotransferase: EAE_07720.
6. New starting compound: 2-Oxobutanoate <=> (S)-2-Aceto-2-hydroxybutanoate. Pyruvate + 2-Oxobutanoate <=> (S)-2-Aceto-2-hydroxybutanoate + CO2 (R08648, EC 2.2.1.6). Catalysed by acetolactate synthase I/II/III large subunit: EAE_01745, EAE_02990, EAE_06890, EAE_07710, EAE_11200, EAE_17495; acetolactate synthase I/III small subunit: EAE_06885, ilvH; acetolactate synthase II small subunit: ilvM.
7. (S)-2-Aceto-2-hydroxybutanoate <=> (R)-3-Hydroxy-3-methyl-2-oxopentanoate (R05069, EC 1.1.1.86). Catalysed by ketol-acid reductoisomerase: EAE_07740.
8. (R)-3-Hydroxy-3-methyl-2-oxopentanoate => (R)-2,3-Dihydroxy-3-methylpentanoate. (R)-2,3-Dihydroxy-3-methylpentanoate + NADP+ <=> (R)-3-Hydroxy-3-methyl-2-oxopentanoate + NADPH + H+ (R05068, EC 1.1.1.86). Catalysed by ketol-acid reductoisomerase: EAE_07740.
9. (R)-2,3-Dihydroxy-3-methylpentanoate <=> (S)-3-Methyl-2-oxopentanoic acid. (R)-2,3-Dihydroxy-3-methylpentanoate <=> (S)-3-Methyl-2-oxopentanoic acid + H2O (R05070, EC 4.2.1.9). Catalysed by dihydroxy-acid dehydratase: EAE_07725.
10. (S)-3-Methyl-2-oxopentanoic acid <=> L-Isoleucine. L-Isoleucine + 2-Oxoglutarate <=> (S)-3-Methyl-2-oxopentanoic acid + L-Glutamate (R02199, EC 2.6.1.42). Catalysed by branched-chain amino acid aminotransferase: EAE_07720.

[Reaction sequence 8 (genes listed for only part of it)]
1. L-Methionine <=> S-Adenosyl-L-methionine. Orthophosphate + Diphosphate + S-Adenosyl-L-methionine <=> ATP + L-Methionine + H2O (R00177, EC 2.5.1.6). Catalysed by S-adenosylmethionine synthetase: EAE_03090.
2. S-Adenosyl-L-methionine <=> S-Adenosylmethioninamine. S-Adenosyl-L-methionine + H+ <=> S-Adenosylmethioninamine + CO2 (R00178, EC 4.1.1.50). Catalysed by S-adenosylmethionine decarboxylase: EAE_11420.
3. S-Adenosylmethioninamine <=> 5'-Methylthioadenosine. S-Adenosylmethioninamine + Putrescine <=> 5'-Methylthioadenosine + Spermidine (R01920, EC 2.5.1.16). Catalysed by spermidine synthase: EAE_11425.
4. 5'-Methylthioadenosine <=> 5-Methylthio-D-ribose. 5'-Methylthioadenosine + H2O <=> Adenine + 5-Methylthio-D-ribose (R01401, EC 3.2.2.9). Catalysed by adenosylhomocysteine nucleosidase: EAE_11595.
5. 5-Methylthio-D-ribose <=> S-Methyl-5-thio-D-ribose 1-phosphate. ATP + 5-Methylthio-D-ribose <=> ADP + S-Methyl-5-thio-D-ribose 1-phosphate (R04143, EC 2.7.1.100). Catalysed by 5-methylthioribose kinase: mtnK (EAE_13715).
- Alternative to steps 4-5: 5'-Methylthioadenosine <=> S-Methyl-5-thio-D-ribose 1-phosphate. 5'-Methylthioadenosine + Orthophosphate <=> Adenine + S-Methyl-5-thio-D-ribose 1-phosphate (R01402, EC 2.4.2.28). Catalysed by purine-nucleoside/S-methyl-5'-thioadenosine phosphorylase / adenosine deaminase: EAE_01030, EAE_17215.
6. S-Methyl-5-thio-D-ribose 1-phosphate <=> S-Methyl-5-thio-D-ribulose 1-phosphate (R04420, EC 5.3.1.23). Catalysed by methylthioribose-1-phosphate isomerase: EAE_13720.
7. S-Methyl-5-thio-D-ribulose 1-phosphate <=> 2,3-Diketo-5-methylthiopentyl-1-phosphate. S-Methyl-5-thio-D-ribulose 1-phosphate <=> 2,3-Diketo-5-methylthiopentyl-1-phosphate + H2O (R07392, EC 4.2.1.109). Catalysed by methylthioribulose-1-phosphate dehydratase: EAE_13725.
8. 2,3-Diketo-5-methylthiopentyl-1-phosphate <=> 2-Hydroxy-3-keto-5-methylthiopentenyl-1-phosphate. Reaction R07393. No gene is listed for this step.
9. 2-Hydroxy-3-keto-5-methylthiopentenyl-1-phosphate <=> 1,2-Dihydroxy-5-(methylthio)pent-1-en-3-one. Reaction R07394. No gene is listed for this step.
- Alternative to steps 8-9: 2,3-Diketo-5-methylthiopentyl-1-phosphate <=> 1,2-Dihydroxy-5-(methylthio)pent-1-en-3-one. 2,3-Diketo-5-methylthiopentyl-1-phosphate + H2O <=> 1,2-Dihydroxy-5-(methylthio)pent-1-en-3-one + Orthophosphate (R07395, EC 3.1.3.77). Catalysed by enolase-phosphatase E1: EAE_13735.
10. 1,2-Dihydroxy-5-(methylthio)pent-1-en-3-one <=> 4-Methylthio-2-oxobutanoic acid. 1,2-Dihydroxy-5-(methylthio)pent-1-en-3-one + Oxygen <=> 4-Methylthio-2-oxobutanoic acid + Formate (R07364, EC 1.13.11.54). Catalysed by 1,2-dihydroxy-3-keto-5-methylthiopentene dioxygenase: EAE_13730.
11. 4-Methylthio-2-oxobutanoic acid <=> L-Methionine. 4-Methylthio-2-oxobutanoic acid + L-Glutamate <=> L-Methionine + 2-Oxoglutarate (R07396, EC 2.6.1.57). Catalysed by aromatic-amino-acid transaminase: EAE_08480.

[Reaction sequence 9]
1. L-Glutamate <=> L-Glutamyl-tRNA(Glu). tRNA(Glu) + L-Glutamate + ATP <=> L-Glutamyl-tRNA(Glu) + Diphosphate + AMP (R05578, EC 6.1.1.17). Catalysed by glutamyl-tRNA synthetase: gltX (EAE_00320).
2. L-Glutamyl-tRNA(Glu) <=> (S)-4-Amino-5-oxopentanoate. L-Glutamyl-tRNA(Glu) + NADPH + H+ <=> (S)-4-Amino-5-oxopentanoate + tRNA(Glu) + NADP+ (R04109, EC 1.2.1.70). Catalysed by glutamyl-tRNA reductase: hemA (EAE_16725).
3. (S)-4-Amino-5-oxopentanoate <=> 5-Aminolevulinate. 5-Aminolevulinate <=> (S)-4-Amino-5-oxopentanoate (R02272, EC 5.4.3.8). Catalysed by glutamate-1-semialdehyde 2,1-aminomutase: EAE_11570.
4. 5-Aminolevulinate <=> Porphobilinogen. 2 5-Aminolevulinate <=> Porphobilinogen + 2 H2O (R00036, EC 4.2.1.24). Catalysed by porphobilinogen synthase: EAE_12320.
5. Porphobilinogen <=> Hydroxymethylbilane. 4 Porphobilinogen + H2O <=> Hydroxymethylbilane + 4 Ammonia (R00084, EC 2.5.1.61). Catalysed by hydroxymethylbilane synthase: hemC (EAE_07865).
6. Hydroxymethylbilane <=> Uroporphyrinogen III. Hydroxymethylbilane <=> Uroporphyrinogen III + H2O (R03165, EC 4.2.1.75). Catalysed by uroporphyrinogen-III synthase: hemD (EAE_07860).
7. Uroporphyrinogen III <=> Coproporphyrinogen III. Uroporphyrinogen III <=> Coproporphyrinogen III + 4 CO2 (R03197, EC 4.1.1.37). Catalysed by uroporphyrinogen decarboxylase: hemE (EAE_08195).
8. Coproporphyrinogen III <=> Protoporphyrinogen IX. Coproporphyrinogen III + Oxygen <=> Protoporphyrinogen IX + 2 CO2 + 2 H2O (R03220, EC 1.3.3.3). Catalysed by coproporphyrinogen III oxidase: EAE_00450. Alternatively: Coproporphyrinogen III + 2 S-Adenosyl-L-methionine <=> Protoporphyrinogen IX + 2 CO2 + 2 L-Methionine + 2 5'-Deoxyadenosine (R06895, EC 1.3.98.3). Catalysed by oxygen-independent coproporphyrinogen III oxidase: EAE_07335.
9. Protoporphyrinogen IX <=> Protoporphyrin. Protoporphyrinogen IX + 3 Quinone <=> Protoporphyrin + 3 Hydroquinone (R09489, EC 1.3.5.3). Catalysed by menaquinone-dependent protoporphyrinogen oxidase: hemG (EAE_08070).
10. Protoporphyrin <=> Heme. Protoporphyrin + Fe2+ <=> Heme + 2 H+ (R00310, EC 4.98.1.1). Catalysed by protoporphyrin/coproporphyrin ferrochelatase: hemH (EAE_13015).

[Reaction sequence 10]
1. 5-Phospho-alpha-D-ribose 1-diphosphate <=> 1-(5-Phospho-D-ribosyl)-ATP. 1-(5-Phospho-D-ribosyl)-ATP + Diphosphate <=> ATP + 5-Phospho-alpha-D-ribose 1-diphosphate (R01071, EC 2.4.2.17). Catalysed by ATP phosphoribosyltransferase: hisG (EAE_23370).
2. 1-(5-Phospho-D-ribosyl)-ATP <=> Phosphoribosyl-AMP. 1-(5-Phospho-D-ribosyl)-ATP + H2O <=> Phosphoribosyl-AMP + Diphosphate (R04035, EC 3.6.1.31). Catalysed by phosphoribosyl-AMP cyclohydrolase / phosphoribosyl-ATP pyrophosphohydrolase: EAE_23405.
3. Phosphoribosyl-AMP <=> 5-(5-Phospho-D-ribosylaminoformimino)-1-(5-phosphoribosyl)-imidazole-4-carboxamide. Phosphoribosyl-AMP + H2O <=> 5-(5-Phospho-D-ribosylaminoformimino)-1-(5-phosphoribosyl)-imidazole-4-carboxamide (R04037, EC 3.5.4.19). Catalysed by phosphoribosyl-AMP cyclohydrolase / phosphoribosyl-ATP pyrophosphohydrolase: EAE_23405.
4. 5-(5-Phospho-D-ribosylaminoformimino)-1-(5-phosphoribosyl)-imidazole-4-carboxamide <=> N-(5'-Phospho-D-1'-ribulosylformimino)-5-amino-1-(5''-phospho-D-ribosyl)-4-imidazolecarboxamide (R04640, EC 5.3.1.16). Catalysed by phosphoribosylformimino-5-aminoimidazole carboxamide ribotide isomerase: EAE_23395.
5. N-(5'-Phospho-D-1'-ribulosylformimino)-5-amino-1-(5''-phospho-D-ribosyl)-4-imidazolecarboxamide <=> D-erythro-1-(Imidazol-4-yl)glycerol 3-phosphate. N-(5'-Phospho-D-1'-ribulosylformimino)-5-amino-1-(5''-phospho-D-ribosyl)-4-imidazolecarboxamide + L-Glutamine <=> D-erythro-1-(Imidazol-4-yl)glycerol 3-phosphate + 1-(5'-Phosphoribosyl)-5-amino-4-imidazolecarboxamide + L-Glutamate (R04558, EC 4.3.2.10). Catalysed by imidazole glycerol-phosphate synthase subunit HisF: EAE_23400; imidazole glycerol-phosphate synthase subunit HisH: hisH (EAE_23390).
6. D-erythro-1-(Imidazol-4-yl)glycerol 3-phosphate <=> 3-(Imidazol-4-yl)-2-oxopropyl phosphate. D-erythro-1-(Imidazol-4-yl)glycerol 3-phosphate <=> 3-(Imidazol-4-yl)-2-oxopropyl phosphate + H2O (R03457, EC 4.2.1.19). Catalysed by imidazoleglycerol-phosphate dehydratase / histidinol-phosphatase: EAE_23385.
7. 3-(Imidazol-4-yl)-2-oxopropyl phosphate <=> L-Histidinol phosphate. L-Histidinol phosphate + 2-Oxoglutarate <=> 3-(Imidazol-4-yl)-2-oxopropyl phosphate + L-Glutamate (R03243, EC 2.6.1.9). Catalysed by histidinol-phosphate aminotransferase: EAE_23380.
8. L-Histidinol phosphate <=> L-Histidinol. L-Histidinol phosphate + H2O <=> L-Histidinol + Orthophosphate (R03013, EC 3.1.3.15). Catalysed by imidazoleglycerol-phosphate dehydratase / histidinol-phosphatase: EAE_23385.
9. L-Histidinol <=> L-Histidinal. L-Histidinol + NAD+ <=> L-Histidinal + NADH + H+ (R03012, EC 1.1.1.23). Catalysed by histidinol dehydrogenase: hisD (EAE_23375).
10. L-Histidinal <=> L-Histidine. L-Histidinal + H2O + NAD+ <=> L-Histidine + NADH + H+ (R01163, EC 1.1.1.23). Catalysed by histidinol dehydrogenase: hisD.

[Reaction sequence 11]
1. UDP-N-acetyl-alpha-D-glucosamine <=> UDP-3-O-(3-hydroxytetradecanoyl)-N-acetylglucosamine. (3R)-3-Hydroxytetradecanoyl-[acyl-carrier protein] + UDP-N-acetyl-alpha-D-glucosamine <=> Acyl-carrier protein + UDP-3-O-(3-hydroxytetradecanoyl)-N-acetylglucosamine (R04567, EC 2.3.1.129). Catalysed by UDP-N-acetylglucosamine acyltransferase: EAE_11700.
2. UDP-3-O-(3-hydroxytetradecanoyl)-N-acetylglucosamine <=> UDP-3-O-(3-hydroxytetradecanoyl)-D-glucosamine. UDP-3-O-(3-hydroxytetradecanoyl)-N-acetylglucosamine + H2O <=> UDP-3-O-(3-hydroxytetradecanoyl)-D-glucosamine + Acetate (R04587, EC 3.5.1.108). Catalysed by UDP-3-O-[3-hydroxymyristoyl] N-acetylglucosamine deacetylase: lpxC (EAE_11290).
3. UDP-3-O-(3-hydroxytetradecanoyl)-D-glucosamine <=> UDP-2,3-bis(3-hydroxytetradecanoyl)glucosamine. UDP-3-O-(3-hydroxytetradecanoyl)-D-glucosamine + (3R)-3-Hydroxytetradecanoyl-[acyl-carrier protein] <=> UDP-2,3-bis(3-hydroxytetradecanoyl)glucosamine + Acyl-carrier protein (R04550, EC 2.3.1.191). Catalysed by UDP-3-O-[3-hydroxymyristoyl] glucosamine N-acyltransferase: lpxD (EAE_11690).
4. UDP-2,3-bis(3-hydroxytetradecanoyl)glucosamine <=> Lipid X. UDP-2,3-bis(3-hydroxytetradecanoyl)glucosamine + H2O <=> UMP + Lipid X (R04549, EC 3.6.1.54). Catalysed by UDP-2,3-diacylglucosamine hydrolase: EAE_13125.
5. UDP-2,3-bis(3-hydroxytetradecanoyl)glucosamine + Lipid X <=> Lipid A disaccharide. UDP-2,3-bis(3-hydroxytetradecanoyl)glucosamine + Lipid X <=> UDP + Lipid A disaccharide (R04606, EC 2.4.1.182). Catalysed by lipid-A-disaccharide synthase: lpxB (EAE_11705).
6. Lipid A disaccharide <=> 2,3,2'3'-Tetrakis(3-hydroxytetradecanoyl)-D-glucosaminyl-1,6-beta-D-glucosamine 1,4'-bisphosphate. ATP + Lipid A disaccharide <=> ADP + 2,3,2'3'-Tetrakis(3-hydroxytetradecanoyl)-D-glucosaminyl-1,6-beta-D-glucosamine 1,4'-bisphosphate (R04657, EC 2.7.1.130). Catalysed by tetraacyldisaccharide 4'-kinase: lpxK (EAE_15175).
7. 2,3,2'3'-Tetrakis(3-hydroxytetradecanoyl)-D-glucosaminyl-1,6-beta-D-glucosamine 1,4'-bisphosphate <=> 3-Deoxy-D-manno-octulosonyl-lipid IV(A). 2,3,2'3'-Tetrakis(3-hydroxytetradecanoyl)-D-glucosaminyl-1,6-beta-D-glucosamine 1,4'-bisphosphate + CMP-3-deoxy-D-manno-octulosonate <=> 3-Deoxy-D-manno-octulosonyl-lipid IV(A) + CMP (R04658, EC 2.4.99.12). Catalysed by 3-deoxy-D-manno-octulosonic-acid transferase: EAE_06360.
8. 3-Deoxy-D-manno-octulosonyl-lipid IV(A) <=> KDO2-lipid IVA. 3-Deoxy-D-manno-octulosonyl-lipid IV(A) + CMP-3-deoxy-D-manno-octulosonate <=> KDO2-lipid IVA + CMP (R05074, EC 2.4.99.13). Catalysed by 3-deoxy-D-manno-octulosonic-acid transferase: EAE_06360.
9. KDO2-lipid IVA <=> Lauroyl-KDO2-lipid IV(A). Dodecanoyl-[acyl-carrier protein] + KDO2-lipid IVA <=> Lauroyl-KDO2-lipid IV(A) + Acyl-carrier protein (R05146, EC 2.3.1.241). Catalysed by Kdo2-lipid IVA lauroyltransferase/acyltransferase: EAE_13225, EAE_16260.
10. Lauroyl-KDO2-lipid IV(A) <=> KDO2-lipid A. Tetradecanoyl-[acp] + Lauroyl-KDO2-lipid IV(A) <=> KDO2-lipid A + Acyl-carrier protein (R05075, EC 2.3.1.243). Catalysed by lauroyl-Kdo2-lipid IVA myristoyltransferase: EAE_22825.

[Reaction sequence 12]
1. alpha-D-Glucose <=> alpha-D-Glucose 6-phosphate. ATP + alpha-D-Glucose <=> ADP + alpha-D-Glucose 6-phosphate (R01786, EC 2.7.1.2). Catalysed by glucokinase: glk (EAE_00265), glk (EAE_16135).
2. alpha-D-Glucose 6-phosphate <=> D-Fructose 6-phosphate. Reaction R13199 (pgi), as in step 9 of reaction sequence 6.
3. D-Fructose 6-phosphate <=> D-Fructose 1,6-bisphosphate. ATP + D-Fructose 6-phosphate <=> ADP + D-Fructose 1,6-bisphosphate (R00756, EC 2.7.1.11). Catalysed by 6-phosphofructokinase 1: EAE_07545; 6-phosphofructokinase 2: EAE_16965.
4. D-Fructose 1,6-bisphosphate <=> Glycerone phosphate + D-Glyceraldehyde 3-phosphate (R01068, EC 4.1.2.13). Catalysed by fructose-bisphosphate aldolase, class II: EAE_02960; fructose-bisphosphate aldolase, class I: EAE_23670.
5. Glycerone phosphate <=> D-Glyceraldehyde 3-phosphate. D-Glyceraldehyde 3-phosphate <=> Glycerone phosphate (R01015, EC 5.3.1.1). Catalysed by triosephosphate isomerase (TIM): tpiA (EAE_06480).
6. D-Glyceraldehyde 3-phosphate <=> 3-Phospho-D-glyceroyl phosphate. D-Glyceraldehyde 3-phosphate + Orthophosphate + NAD+ <=> 3-Phospho-D-glyceroyl phosphate + NADH + H+ (R01061, EC 1.2.1.12). Catalysed by glyceraldehyde 3-phosphate dehydrogenase (phosphorylating): EAE_20370, gapA (EAE_21720).
7. 3-Phospho-D-glyceroyl phosphate <=> 3-Phospho-D-glycerate. ATP + 3-Phospho-D-glycerate <=> ADP + 3-Phospho-D-glyceroyl phosphate (R01512, EC 2.7.2.3). Catalysed by phosphoglycerate kinase: pgk (EAE_02965).
8. 3-Phospho-D-glycerate <=> 2-Phospho-D-glycerate. 2-Phospho-D-glycerate <=> 3-Phospho-D-glycerate (R01518, EC 5.4.2.11, 5.4.2.12). Catalysed by 2,3-bisphosphoglycerate-dependent phosphoglycerate mutase: gpmA (EAE_14280); 2,3-bisphosphoglycerate-independent phosphoglycerate mutase: EAE_06270; 2,3-bisphosphoglycerate-dependent phosphoglycerate mutase: EAE_10645.
9. 2-Phospho-D-glycerate <=> Phosphoenolpyruvate. 2-Phospho-D-glycerate <=> Phosphoenolpyruvate + H2O (R00658, EC 4.2.1.11). Catalysed by enolase 1/2/3: eno (EAE_01950).
10. Phosphoenolpyruvate <=> Pyruvate. ATP + Pyruvate <=> ADP + Phosphoenolpyruvate (R00200, EC 2.7.1.40). Catalysed by pyruvate kinase: EAE_17165, EAE_22820.

[Reaction sequence 13]
1. L-Aspartate <=> 4-Phospho-L-aspartate. ATP + L-Aspartate <=> ADP + 4-Phospho-L-aspartate (R00480, EC 2.7.2.4). Catalysed by aspartate kinase: EAE_08340; bifunctional aspartokinase / homoserine dehydrogenase 1: thrA (EAE_10685); bifunctional aspartokinase / homoserine dehydrogenase 2: metL (EAE_07600).
2. 4-Phospho-L-aspartate <=> L-Aspartate 4-semialdehyde. L-Aspartate 4-semialdehyde + Orthophosphate + NADP+ <=> 4-Phospho-L-aspartate + NADPH + H+ (R02291, EC 1.2.1.11). Catalysed by aspartate-semialdehyde dehydrogenase: EAE_05400.
3. L-Aspartate 4-semialdehyde <=> (2S,4S)-4-Hydroxy-2,3,4,5-tetrahydrodipicolinate. L-Aspartate 4-semialdehyde + Pyruvate <=> (2S,4S)-4-Hydroxy-2,3,4,5-tetrahydrodipicolinate + H2O (R10147, EC 4.3.3.7). Catalysed by 4-hydroxy-tetrahydrodipicolinate synthase: EAE_00530, EAE_07455, EAE_18590, EAE_23010.
4. (2S,4S)-4-Hydroxy-2,3,4,5-tetrahydrodipicolinate <=> 2,3,4,5-Tetrahydrodipicolinate. 2,3,4,5-Tetrahydrodipicolinate + NAD+ + H2O <=> (2S,4S)-4-Hydroxy-2,3,4,5-tetrahydrodipicolinate + NADH + H+ (R04198, EC 1.17.1.8). Catalysed by 4-hydroxy-tetrahydrodipicolinate reductase: EAE_10970. Alternatively: 2,3,4,5-Tetrahydrodipicolinate + NADP+ + H2O <=> (2S,4S)-4-Hydroxy-2,3,4,5-tetrahydrodipicolinate + NADPH + H+ (R04199, EC 1.17.1.8). Catalysed by 4-hydroxy-tetrahydrodipicolinate reductase: EAE_10970.
5. 2,3,4,5-Tetrahydrodipicolinate <=> N-Succinyl-2-L-amino-6-oxoheptanedioate. Succinyl-CoA + 2,3,4,5-Tetrahydrodipicolinate + H2O <=> CoA + N-Succinyl-2-L-amino-6-oxoheptanedioate (R04365, EC 2.3.1.117). Catalysed by 2,3,4,5-tetrahydropyridine-2,6-dicarboxylate N-succinyltransferase: dapD (EAE_11625).
6. N-Succinyl-2-L-amino-6-oxoheptanedioate <=> N-Succinyl-LL-2,6-diaminoheptanedioate. N-Succinyl-LL-2,6-diaminoheptanedioate + 2-Oxoglutarate <=> N-Succinyl-2-L-amino-6-oxoheptanedioate + L-Glutamate (R04475, EC 2.6.1.17). Catalysed by acetylornithine/N-succinyldiaminopimelate aminotransferase: argD (EAE_05085).
7. N-Succinyl-LL-2,6-diaminoheptanedioate <=> LL-2,6-Diaminoheptanedioate. N-Succinyl-LL-2,6-diaminoheptanedioate + H2O <=> Succinate + LL-2,6-Diaminoheptanedioate (R02734, EC 3.5.1.18). Catalysed by succinyl-diaminopimelate desuccinylase: EAE_00495.
8. LL-2,6-Diaminoheptanedioate <=> meso-2,6-Diaminoheptanedioate (R02735, EC 5.1.1.7). Catalysed by diaminopimelate epimerase: dapF (EAE_07890).
9. meso-2,6-Diaminoheptanedioate <=> L-Lysine. meso-2,6-Diaminoheptanedioate <=> L-Lysine + CO2 (R00451, EC 4.1.1.20). Catalysed by diaminopimelate decarboxylase: EAE_02200.

[Reaction sequence 14 (genes listed for only part of it)]
1. L-Aspartate <=> 4-Phospho-L-aspartate. Reaction R00480 (EAE_08340, thrA, metL), as in step 1 of reaction sequence 13.
2. 4-Phospho-L-aspartate <=> L-Aspartate 4-semialdehyde. Reaction R02291 (EAE_05400), as in step 2 of reaction sequence 13.
3. L-Aspartate 4-semialdehyde <=> L-Homoserine. L-Homoserine + NAD+ <=> L-Aspartate 4-semialdehyde + NADH + H+ (R01773, EC 1.1.1.3). Catalysed by bifunctional aspartokinase / homoserine dehydrogenase 1: thrA; bifunctional aspartokinase / homoserine dehydrogenase 2: metL. Alternatively: L-Homoserine + NADP+ <=> L-Aspartate 4-semialdehyde + NADPH + H+ (R01775, EC 1.1.1.3). Catalysed by bifunctional aspartokinase / homoserine dehydrogenase 1: thrA; bifunctional aspartokinase / homoserine dehydrogenase 2: metL.
4. L-Homoserine <=> O-Succinyl-L-homoserine. Succinyl-CoA + L-Homoserine <=> CoA + O-Succinyl-L-homoserine (R01777, EC 2.3.1.46). Catalysed by homoserine O-succinyltransferase/O-acetyltransferase: EAE_08250.
5. O-Succinyl-L-homoserine <=> L-Cystathionine. O-Succinyl-L-homoserine + L-Cysteine <=> L-Cystathionine + Succinate (R03260, EC 2.5.1.48). Catalysed by cystathionine gamma-synthase: EAE_07595.
6. From the product of step 3: L-Homoserine <=> O-Phospho-L-homoserine. ATP + L-Homoserine <=> ADP + O-Phospho-L-homoserine (R01771, EC 2.7.1.39). Catalysed by homoserine kinase: EAE_10690.
7. O-Phospho-L-homoserine <=> L-Cystathionine. Reaction R13363. No gene is listed for this step.
8. L-Cystathionine <=> L-Homocysteine. L-Cystathionine + H2O <=> L-Homocysteine + Ammonia + Pyruvate (R01286, EC 4.4.1.13). Catalysed by cysteine-S-conjugate beta-lyase: EAE_03480; cysteine-S-conjugate beta-lyase: EAE_18020.
9. L-Homocysteine <=> L-Methionine. 5-Methyltetrahydrofolate + L-Homocysteine <=> Tetrahydrofolate + L-Methionine (R00946, EC 2.1.1.13). Catalysed by 5-methyltetrahydrofolate--homocysteine methyltransferase: metH (EAE_08275). Alternatively: 5-Methyltetrahydropteroyltri-L-glutamate + L-Homocysteine <=> Tetrahydropteroyltri-L-glutamate + L-Methionine (R04405, EC 2.1.1.14). Catalysed by 5-methyltetrahydropteroyltriglutamate--homocysteine methyltransferase: EAE_07975, EAE_13540.

[Reaction sequence 15]
1. Malonyl-[acyl-carrier protein] <=> Malonyl-[acp] methyl ester. S-Adenosyl-L-methionine + Malonyl-[acyl-carrier protein] <=> S-Adenosyl-L-homocysteine + Malonyl-[acp] methyl ester (R09543, EC 2.1.1.197). Catalysed by malonyl-CoA O-methyltransferase: EAE_14455.
2. Malonyl-[acp] methyl ester <=> 3-Ketoglutaryl-[acp] methyl ester. Malonyl-[acp] methyl ester + Malonyl-[acyl-carrier protein] <=> 3-Ketoglutaryl-[acp] methyl ester + CO2 + Acyl-carrier protein (R10115, EC 2.3.1.179, 2.3.1.41). Catalysed by 3-oxoacyl-[acyl-carrier-protein] synthase I: EAE_05645, EAE_24615; 3-oxoacyl-[acyl-carrier-protein] synthase II: EAE_05660, EAE_16385.
3. 3-Ketoglutaryl-[acp] methyl ester <=> 3-Hydroxyglutaryl-[acp] methyl ester. 3-Ketoglutaryl-[acp] methyl ester + NADPH + H+ <=> 3-Hydroxyglutaryl-[acp] methyl ester + NADP+ (R10116, EC 1.1.1.100). Catalysed by 3-oxoacyl-[acyl-carrier protein] reductase: EAE_02335, fabG, EAE_12625, EAE_13695, EAE_19740.
4. 3-Hydroxyglutaryl-[acp] methyl ester <=> Enoylglutaryl-[acp] methyl ester. 3-Hydroxyglutaryl-[acp] methyl ester <=> Enoylglutaryl-[acp] methyl ester + H2O (R10117, EC 4.2.1.59). Catalysed by 3-hydroxyacyl-[acyl-carrier-protein] dehydratase: fabZ.
5. Enoylglutaryl-[acp] methyl ester <=> Glutaryl-[acp] methyl ester. Enoylglutaryl-[acp] methyl ester + NADPH + H+ <=> Glutaryl-[acp] methyl ester + NADP+ (R10118, EC 1.3.1.10). Catalysed by enoyl-[acyl-carrier protein] reductase I: EAE_21270.
6. Glutaryl-[acp] methyl ester <=> 3-Ketopimeloyl-[acp] methyl ester. Glutaryl-[acp] methyl ester + Malonyl-[acyl-carrier protein] <=> 3-Ketopimeloyl-[acp] methyl ester + CO2 + Acyl-carrier protein (R10119, EC 2.3.1.179, 2.3.1.41). Catalysed by 3-oxoacyl-[acyl-carrier-protein] synthase I: EAE_05645, EAE_24615; 3-oxoacyl-[acyl-carrier-protein] synthase II: EAE_05660, EAE_16385.

This pathway is Metabolic pathways - Klebsiella aerogenes KCTC 2190.
KEGG pathway eae01100
